Water-water cycle in Arabidopsis thaliana
Subsystem of Model Exported from COBRA Toolbox (emilpaulitz/PCM), a genome-scale metabolic model of Arabidopsis thaliana. It holds 8 reactions and 49 genes.

1. NADH:monodehydroascorbate oxidoreductase (R00095), EC 1.6.5.4
   NADH + H+, proton + 2 Monodehydroascorbate → NAD+ + 2 Ascorbate  (chloroplast)
   Genes: LOC120068324
   Rhea 14581, 14582; KEGG R00095; MetaNetX MNXR191863

2. L-ascorbate:hydrogen-peroxide oxidoreductase (R00644), EC 1.11.1.11
   Hydrogen peroxide + Ascorbate → 2 H2O, water + Dehydroascorbate  (chloroplast)
   Genes: LOC120076694
   KEGG R00644; MetaNetX MNXR191907

3. photosystem II (PSII_h), EC 1.10.3.9
   2 H2O, water [chloroplast] + 4 H+, proton [chloroplast] + 4 Photon [chloroplast] + 2 Plastoquinone-9 [chloroplast] → O2, oxygen [chloroplast] + 2 Plastoquinol-9 [chloroplast] + 4 H+, proton [thylakoidLumen]
   Genes: ((lcl_NC_052360.1_prot_XP_038906467.1_1393 or psbA_GeneID:65339988_photosystem_II_protein_D1) and psbK_GeneID:65339993_photosystem_II_protein_K and psbI_GeneID:65339994_photosystem_II_protein_I and psbM_GeneID:65340008_photosystem_II_protein_M and (lcl_NC_052354.1_prot_XP_038889216.1_574 or lcl_NC_052358.1_prot_XP_038902452.1_1732 or psbD_GeneID:65340013_photosystem_II_protein_D2) and psbC_GeneID:65340014_photosystem_II_CP43_chlorophyll_apoprotein and psbZ_GeneID:65340016_photosystem_II_protein_Z and psbJ_GeneID:65340041_photosystem_II_protein_J and psbL_GeneID:65340042_photosystem_II_protein_L and psbF_GeneID:65340043_photosystem_II_cytochrome_b559_beta_subunit and psbE_GeneID:65340044_photosystem_II_cytochrome_b559_alpha_subunit and psbB_GeneID:65340055_photosystem_II_CP47_chlorophyll_apoprotein and psbT_GeneID:65340056_photosystem_II_protein_T and psbN_GeneID:65340057_photosystem_II_protein_N and psbH_GeneID:65340058_photosystem_II_phosphoprotein and lcl_NC_052349.1_prot_XP_038897000.1_3062 and NPQ4 [At1g44575] and PSBY [At1g67740] and PSBR [At1g79040] and PSBX [At2g06520] and PSBW [At2g30570] and PSBTN [At3g21055] and lcl_NC_052351.1_prot_XP_038882154.1_1930 and PSBQ-2 [At4g05180]) or ((lcl_NC_052360.1_prot_XP_038906467.1_1393 or psbA_GeneID:65339988_photosystem_II_protein_D1) and psbK_GeneID:65339993_photosystem_II_protein_K and psbI_GeneID:65339994_photosystem_II_protein_I and psbM_GeneID:65340008_photosystem_II_protein_M and (lcl_NC_052354.1_prot_XP_038889216.1_574 or lcl_NC_052358.1_prot_XP_038902452.1_1732 or psbD_GeneID:65340013_photosystem_II_protein_D2) and psbC_GeneID:65340014_photosystem_II_CP43_chlorophyll_apoprotein and psbZ_GeneID:65340016_photosystem_II_protein_Z and psbJ_GeneID:65340041_photosystem_II_protein_J and psbL_GeneID:65340042_photosystem_II_protein_L and psbF_GeneID:65340043_photosystem_II_cytochrome_b559_beta_subunit and psbE_GeneID:65340044_photosystem_II_cytochrome_b559_alpha_subunit and psbB_GeneID:65340055_photosystem_II_CP47_chlorophyll_apoprotein and psbT_GeneID:65340056_photosystem_II_protein_T and psbN_GeneID:65340057_photosystem_II_protein_N and psbH_GeneID:65340058_photosystem_II_phosphoprotein and lcl_NC_052349.1_prot_XP_038897000.1_3062 and NPQ4 [At1g44575] and PSBY [At1g67740] and PSBR [At1g79040] and PSBX [At2g06520] and PSBW [At2g30570] and PSBTN [At3g21055] and lcl_NC_052351.1_prot_XP_038882154.1_1930 and PSBQA [At4g21280]) or ((lcl_NC_052360.1_prot_XP_038906467.1_1393 or psbA_GeneID:65339988_photosystem_II_protein_D1) and psbK_GeneID:65339993_photosystem_II_protein_K and psbI_GeneID:65339994_photosystem_II_protein_I and psbM_GeneID:65340008_photosystem_II_protein_M and (lcl_NC_052354.1_prot_XP_038889216.1_574 or lcl_NC_052358.1_prot_XP_038902452.1_1732 or psbD_GeneID:65340013_photosystem_II_protein_D2) and psbC_GeneID:65340014_photosystem_II_CP43_chlorophyll_apoprotein and psbZ_GeneID:65340016_photosystem_II_protein_Z and psbJ_GeneID:65340041_photosystem_II_protein_J and psbL_GeneID:65340042_photosystem_II_protein_L and psbF_GeneID:65340043_photosystem_II_cytochrome_b559_beta_subunit and psbE_GeneID:65340044_photosystem_II_cytochrome_b559_alpha_subunit and psbB_GeneID:65340055_photosystem_II_CP47_chlorophyll_apoprotein and psbT_GeneID:65340056_photosystem_II_protein_T and psbN_GeneID:65340057_photosystem_II_protein_N and psbH_GeneID:65340058_photosystem_II_phosphoprotein and lcl_NC_052349.1_prot_XP_038897000.1_3062 and NPQ4 [At1g44575] and PSBY [At1g67740] and PSBR [At1g79040] and PSBX [At2g06520] and PSBW [At2g30570] and PSBTN [At3g21055] and PSBQ-2 [At4g05180] and PSBO1 [At5g66570]) or ((lcl_NC_052360.1_prot_XP_038906467.1_1393 or psbA_GeneID:65339988_photosystem_II_protein_D1) and psbK_GeneID:65339993_photosystem_II_protein_K and psbI_GeneID:65339994_photosystem_II_protein_I and psbM_GeneID:65340008_photosystem_II_protein_M and (lcl_NC_052354.1_prot_XP_038889216.1_574 or lcl_NC_052358.1_prot_XP_038902452.1_1732 or psbD_GeneID:65340013_photosystem_II_protein_D2) and psbC_GeneID:65340014_photosystem_II_CP43_chlorophyll_apoprotein and psbZ_GeneID:65340016_photosystem_II_protein_Z and psbJ_GeneID:65340041_photosystem_II_protein_J and psbL_GeneID:65340042_photosystem_II_protein_L and psbF_GeneID:65340043_photosystem_II_cytochrome_b559_beta_subunit and psbE_GeneID:65340044_photosystem_II_cytochrome_b559_alpha_subunit and psbB_GeneID:65340055_photosystem_II_CP47_chlorophyll_apoprotein and psbT_GeneID:65340056_photosystem_II_protein_T and psbN_GeneID:65340057_photosystem_II_protein_N and psbH_GeneID:65340058_photosystem_II_phosphoprotein and lcl_NC_052349.1_prot_XP_038897000.1_3062 and NPQ4 [At1g44575] and PSBY [At1g67740] and PSBR [At1g79040] and PSBX [At2g06520] and PSBW [At2g30570] and PSBTN [At3g21055] and PSBQA [At4g21280] and PSBO1 [At5g66570])
   KEGG R09503; MetaNetX MNXR112923

4. superoxide:superoxide oxidoreductase (R00275), EC 1.15.1.1
   2 H+, proton + 2 Superoxide ⇌ O2, oxygen + Hydrogen peroxide  (chloroplast)
   Genes: LOC120088776
   Rhea 20696, 20697; KEGG R00275; MetaNetX MNXR191196

5. Mehler reaction, oxygen reduction from PSI (O2redPSI_h), EC 1.97.1.12
   O2, oxygen + Reduced ferredoxin → Oxidized ferredoxin + Superoxide  (chloroplast)
   Genes: (psaB_GeneID:65340020_photosystem_I_P700_apoprotein_A2 and psaA_GeneID:65340021_photosystem_I_P700_apoprotein_A1 and psaI_GeneID:65340037_photosystem_I_subunit_VIII and psaJ_GeneID:65340049_photosystem_I_subunit_IX and psaC_GeneID:65340092_photosystem_I_subunit_VII and lcl_NC_052349.1_prot_XP_038876164.1_824 and PSAO [At1g08380] and PSAK [At1g30380] and PSAF [At1g31330] and lcl_NC_052349.1_prot_XP_038902740.1_3415 and PSAG [At1g55670] and PSAE-2 [At2g20260] and PSI-P [At2g46820] and PSAL [At4g12800] and PSAN [At5g64040]) or (psaB_GeneID:65340020_photosystem_I_P700_apoprotein_A2 and psaA_GeneID:65340021_photosystem_I_P700_apoprotein_A1 and psaI_GeneID:65340037_photosystem_I_subunit_VIII and psaJ_GeneID:65340049_photosystem_I_subunit_IX and psaC_GeneID:65340092_photosystem_I_subunit_VII and lcl_NC_052349.1_prot_XP_038876164.1_824 and PSAO [At1g08380] and PSAK [At1g30380] and PSAF [At1g31330] and PSAG [At1g55670] and PSAE-2 [At2g20260] and PSI-P [At2g46820] and PSAH-1 [At3g16140] and PSAL [At4g12800] and PSAN [At5g64040]) or (psaB_GeneID:65340020_photosystem_I_P700_apoprotein_A2 and psaA_GeneID:65340021_photosystem_I_P700_apoprotein_A1 and psaI_GeneID:65340037_photosystem_I_subunit_VIII and psaJ_GeneID:65340049_photosystem_I_subunit_IX and psaC_GeneID:65340092_photosystem_I_subunit_VII and lcl_NC_052349.1_prot_XP_038876164.1_824 and PSAO [At1g08380] and PSAK [At1g30380] and PSAF [At1g31330] and lcl_NC_052349.1_prot_XP_038902740.1_3415 and PSAG [At1g55670] and PSI-P [At2g46820] and PSAL [At4g12800] and PSAE-1 [At4g28750] and PSAN [At5g64040]) or (psaB_GeneID:65340020_photosystem_I_P700_apoprotein_A2 and psaA_GeneID:65340021_photosystem_I_P700_apoprotein_A1 and psaI_GeneID:65340037_photosystem_I_subunit_VIII and psaJ_GeneID:65340049_photosystem_I_subunit_IX and psaC_GeneID:65340092_photosystem_I_subunit_VII and PSAO [At1g08380] and PSAK [At1g30380] and PSAF [At1g31330] and lcl_NC_052349.1_prot_XP_038902740.1_3415 and PSAG [At1g55670] and PSAE-2 [At2g20260] and PSI-P [At2g46820] and lcl_NC_052349.1_prot_XP_038876164.1_824 and PSAL [At4g12800] and PSAN [At5g64040]) or (psaB_GeneID:65340020_photosystem_I_P700_apoprotein_A2 and psaA_GeneID:65340021_photosystem_I_P700_apoprotein_A1 and psaI_GeneID:65340037_photosystem_I_subunit_VIII and psaJ_GeneID:65340049_photosystem_I_subunit_IX and psaC_GeneID:65340092_photosystem_I_subunit_VII and lcl_NC_052349.1_prot_XP_038876164.1_824 and PSAO [At1g08380] and PSAK [At1g30380] and PSAF [At1g31330] and PSAG [At1g55670] and PSI-P [At2g46820] and PSAH-1 [At3g16140] and PSAL [At4g12800] and PSAE-1 [At4g28750] and PSAN [At5g64040]) or (psaB_GeneID:65340020_photosystem_I_P700_apoprotein_A2 and psaA_GeneID:65340021_photosystem_I_P700_apoprotein_A1 and psaI_GeneID:65340037_photosystem_I_subunit_VIII and psaJ_GeneID:65340049_photosystem_I_subunit_IX and psaC_GeneID:65340092_photosystem_I_subunit_VII and PSAO [At1g08380] and PSAK [At1g30380] and PSAF [At1g31330] and PSAG [At1g55670] and PSAE-2 [At2g20260] and PSI-P [At2g46820] and PSAH-1 [At3g16140] and lcl_NC_052349.1_prot_XP_038876164.1_824 and PSAL [At4g12800] and PSAN [At5g64040]) or (psaB_GeneID:65340020_photosystem_I_P700_apoprotein_A2 and psaA_GeneID:65340021_photosystem_I_P700_apoprotein_A1 and psaI_GeneID:65340037_photosystem_I_subunit_VIII and psaJ_GeneID:65340049_photosystem_I_subunit_IX and psaC_GeneID:65340092_photosystem_I_subunit_VII and PSAO [At1g08380] and PSAK [At1g30380] and PSAF [At1g31330] and lcl_NC_052349.1_prot_XP_038902740.1_3415 and PSAG [At1g55670] and PSI-P [At2g46820] and lcl_NC_052349.1_prot_XP_038876164.1_824 and PSAL [At4g12800] and PSAE-1 [At4g28750] and PSAN [At5g64040]) or (psaB_GeneID:65340020_photosystem_I_P700_apoprotein_A2 and psaA_GeneID:65340021_photosystem_I_P700_apoprotein_A1 and psaI_GeneID:65340037_photosystem_I_subunit_VIII and psaJ_GeneID:65340049_photosystem_I_subunit_IX and psaC_GeneID:65340092_photosystem_I_subunit_VII and PSAO [At1g08380] and PSAK [At1g30380] and PSAF [At1g31330] and PSAG [At1g55670] and PSI-P [At2g46820] and PSAH-1 [At3g16140] and lcl_NC_052349.1_prot_XP_038876164.1_824 and PSAL [At4g12800] and PSAE-1 [At4g28750] and PSAN [At5g64040])

6. photosystem I (PSI_h), EC 1.97.1.12
   Oxidized ferredoxin + Photon + Reduced plastocyanin → Reduced ferredoxin + Oxidized plastocyanin  (chloroplast)
   Genes: (psaB_GeneID:65340020_photosystem_I_P700_apoprotein_A2 and psaA_GeneID:65340021_photosystem_I_P700_apoprotein_A1 and psaI_GeneID:65340037_photosystem_I_subunit_VIII and psaJ_GeneID:65340049_photosystem_I_subunit_IX and psaC_GeneID:65340092_photosystem_I_subunit_VII and lcl_NC_052349.1_prot_XP_038876164.1_824 and PSAO [At1g08380] and PSAK [At1g30380] and PSAF [At1g31330] and lcl_NC_052349.1_prot_XP_038902740.1_3415 and PSAG [At1g55670] and PSAE-2 [At2g20260] and PSI-P [At2g46820] and PSAL [At4g12800] and PSAN [At5g64040]) or (psaB_GeneID:65340020_photosystem_I_P700_apoprotein_A2 and psaA_GeneID:65340021_photosystem_I_P700_apoprotein_A1 and psaI_GeneID:65340037_photosystem_I_subunit_VIII and psaJ_GeneID:65340049_photosystem_I_subunit_IX and psaC_GeneID:65340092_photosystem_I_subunit_VII and lcl_NC_052349.1_prot_XP_038876164.1_824 and PSAO [At1g08380] and PSAK [At1g30380] and PSAF [At1g31330] and PSAG [At1g55670] and PSAE-2 [At2g20260] and PSI-P [At2g46820] and PSAH-1 [At3g16140] and PSAL [At4g12800] and PSAN [At5g64040]) or (psaB_GeneID:65340020_photosystem_I_P700_apoprotein_A2 and psaA_GeneID:65340021_photosystem_I_P700_apoprotein_A1 and psaI_GeneID:65340037_photosystem_I_subunit_VIII and psaJ_GeneID:65340049_photosystem_I_subunit_IX and psaC_GeneID:65340092_photosystem_I_subunit_VII and lcl_NC_052349.1_prot_XP_038876164.1_824 and PSAO [At1g08380] and PSAK [At1g30380] and PSAF [At1g31330] and lcl_NC_052349.1_prot_XP_038902740.1_3415 and PSAG [At1g55670] and PSI-P [At2g46820] and PSAL [At4g12800] and PSAE-1 [At4g28750] and PSAN [At5g64040]) or (psaB_GeneID:65340020_photosystem_I_P700_apoprotein_A2 and psaA_GeneID:65340021_photosystem_I_P700_apoprotein_A1 and psaI_GeneID:65340037_photosystem_I_subunit_VIII and psaJ_GeneID:65340049_photosystem_I_subunit_IX and psaC_GeneID:65340092_photosystem_I_subunit_VII and PSAO [At1g08380] and PSAK [At1g30380] and PSAF [At1g31330] and lcl_NC_052349.1_prot_XP_038902740.1_3415 and PSAG [At1g55670] and PSAE-2 [At2g20260] and PSI-P [At2g46820] and lcl_NC_052349.1_prot_XP_038876164.1_824 and PSAL [At4g12800] and PSAN [At5g64040]) or (psaB_GeneID:65340020_photosystem_I_P700_apoprotein_A2 and psaA_GeneID:65340021_photosystem_I_P700_apoprotein_A1 and psaI_GeneID:65340037_photosystem_I_subunit_VIII and psaJ_GeneID:65340049_photosystem_I_subunit_IX and psaC_GeneID:65340092_photosystem_I_subunit_VII and lcl_NC_052349.1_prot_XP_038876164.1_824 and PSAO [At1g08380] and PSAK [At1g30380] and PSAF [At1g31330] and PSAG [At1g55670] and PSI-P [At2g46820] and PSAH-1 [At3g16140] and PSAL [At4g12800] and PSAE-1 [At4g28750] and PSAN [At5g64040]) or (psaB_GeneID:65340020_photosystem_I_P700_apoprotein_A2 and psaA_GeneID:65340021_photosystem_I_P700_apoprotein_A1 and psaI_GeneID:65340037_photosystem_I_subunit_VIII and psaJ_GeneID:65340049_photosystem_I_subunit_IX and psaC_GeneID:65340092_photosystem_I_subunit_VII and PSAO [At1g08380] and PSAK [At1g30380] and PSAF [At1g31330] and PSAG [At1g55670] and PSAE-2 [At2g20260] and PSI-P [At2g46820] and PSAH-1 [At3g16140] and lcl_NC_052349.1_prot_XP_038876164.1_824 and PSAL [At4g12800] and PSAN [At5g64040]) or (psaB_GeneID:65340020_photosystem_I_P700_apoprotein_A2 and psaA_GeneID:65340021_photosystem_I_P700_apoprotein_A1 and psaI_GeneID:65340037_photosystem_I_subunit_VIII and psaJ_GeneID:65340049_photosystem_I_subunit_IX and psaC_GeneID:65340092_photosystem_I_subunit_VII and PSAO [At1g08380] and PSAK [At1g30380] and PSAF [At1g31330] and lcl_NC_052349.1_prot_XP_038902740.1_3415 and PSAG [At1g55670] and PSI-P [At2g46820] and lcl_NC_052349.1_prot_XP_038876164.1_824 and PSAL [At4g12800] and PSAE-1 [At4g28750] and PSAN [At5g64040]) or (psaB_GeneID:65340020_photosystem_I_P700_apoprotein_A2 and psaA_GeneID:65340021_photosystem_I_P700_apoprotein_A1 and psaI_GeneID:65340037_photosystem_I_subunit_VIII and psaJ_GeneID:65340049_photosystem_I_subunit_IX and psaC_GeneID:65340092_photosystem_I_subunit_VII and PSAO [At1g08380] and PSAK [At1g30380] and PSAF [At1g31330] and PSAG [At1g55670] and PSI-P [At2g46820] and PSAH-1 [At3g16140] and lcl_NC_052349.1_prot_XP_038876164.1_824 and PSAL [At4g12800] and PSAE-1 [At4g28750] and PSAN [At5g64040])
   KEGG R09542; MetaNetX MNXR112961

7. rxn02280 (R03186), EC 1.11.1.11
   2 Monodehydroascorbate ⇌ Ascorbate + Dehydroascorbate  (chloroplast)
   Genes: LOC120076694
   KEGG R03186; MetaNetX MNXR191896

8. L-ascorbate peroxidase (R09540), EC 1.11.1.11
   Hydrogen peroxide + 2 Ascorbate → 2 H2O, water + 2 Monodehydroascorbate  (chloroplast)
   Genes: LOC120076694
   Rhea 30263, 30264; KEGG R09540; MetaNetX MNXR191867

Genes: LOC120068324, LOC120088776, LOC120076694, psaB_GeneID:65340020_photosystem_I_P700_apoprotein_A2, psaA_GeneID:65340021_photosystem_I_P700_apoprotein_A1, psaI_GeneID:65340037_photosystem_I_subunit_VIII, psaJ_GeneID:65340049_photosystem_I_subunit_IX, psaC_GeneID:65340092_photosystem_I_subunit_VII, lcl_NC_052349.1_prot_XP_038876164.1_824, PSAO, PSAK, PSAF, lcl_NC_052349.1_prot_XP_038902740.1_3415, PSAG, PSAE-2, PSI-P, PSAL, PSAN, PSAH-1, PSAE-1, lcl_NC_052360.1_prot_XP_038906467.1_1393, psbA_GeneID:65339988_photosystem_II_protein_D1, psbK_GeneID:65339993_photosystem_II_protein_K, psbI_GeneID:65339994_photosystem_II_protein_I, psbM_GeneID:65340008_photosystem_II_protein_M, lcl_NC_052354.1_prot_XP_038889216.1_574, lcl_NC_052358.1_prot_XP_038902452.1_1732, psbD_GeneID:65340013_photosystem_II_protein_D2, psbC_GeneID:65340014_photosystem_II_CP43_chlorophyll_apoprotein, psbZ_GeneID:65340016_photosystem_II_protein_Z, psbJ_GeneID:65340041_photosystem_II_protein_J, psbL_GeneID:65340042_photosystem_II_protein_L, psbF_GeneID:65340043_photosystem_II_cytochrome_b559_beta_subunit, psbE_GeneID:65340044_photosystem_II_cytochrome_b559_alpha_subunit, psbB_GeneID:65340055_photosystem_II_CP47_chlorophyll_apoprotein, psbT_GeneID:65340056_photosystem_II_protein_T, psbN_GeneID:65340057_photosystem_II_protein_N, psbH_GeneID:65340058_photosystem_II_phosphoprotein, lcl_NC_052349.1_prot_XP_038897000.1_3062, NPQ4, PSBY, PSBR, PSBX, PSBW, PSBTN, lcl_NC_052351.1_prot_XP_038882154.1_1930, PSBQ-2, PSBQA, PSBO1